One subsystem of Model Exported from COBRA Toolbox (emilpaulitz/PCM), a genome-scale metabolic model of an organism or community that the file does not name: 10 reactions and 7 genes.

1. rxn07456, EC 6.3.5.5
   2 Adenosine 5-triphosphate + Bicarbonate + Ammonia + 5.90899 prot_G00131 -> 2 Adenosine 5-diphosphate + Orthophosphate + 2 H+, proton + Carbamoyl phosphate  (chloroplast)
   Genes: ATAre_6_1G36500
   Rhea 18029, 18030; KEGG R07641; MetaNetX MNXR96486

2. 2-(Nomega-L-arginino)succinate arginine-lyase (fumarate-forming) (reversible), EC 4.3.2.1
   L-Arginine + 2 H+, proton + Fumarate + 0.00456731 prot_G01498 -> N-(L-Arginino)succinate  (chloroplast)
   Genes: ATAre_6_5G19180
   Rhea 24020, 24021; KEGG R01086; MetaNetX MNXR138059

3. 2-(Nomega-L-arginino)succinate arginine-lyase (fumarate-forming), EC 4.3.2.1
   N-(L-Arginino)succinate + 0.00456731 prot_G01498 -> L-Arginine + 2 H+, proton + Fumarate  (chloroplast)
   Genes: ATAre_6_5G19180
   Rhea 24020, 24021; KEGG R01086; MetaNetX MNXR138059

4. L-arginine amidinohydrolase, EC 3.5.3.1
   H2O, water + L-Arginine + 0.00931979 prot_Q9ZPF5 -> L-Ornithine + Urea  (chloroplast)
   Genes: At4g08870
   Rhea 20569, 20570; KEGG R00551; MetaNetX MNXR95945
   Note: Imported from aragem model, gpr from Uniprot

5. L-arginine amidinohydrolase (reversible), EC 3.5.3.1
   L-Ornithine + Urea + 0.00931979 prot_Q9ZPF5 -> H2O, water + L-Arginine  (chloroplast)
   Genes: At4g08870
   Rhea 20569, 20570; KEGG R00551; MetaNetX MNXR95945
   Note: Imported from aragem model, gpr from Uniprot

6. Carbamoyl-phosphate:L-ornithine carbamoyltransferase, EC 2.1.3.3
   L-Ornithine + Carbamoyl phosphate + 0.0126741 prot_G00069 -> Orthophosphate + L-Citrulline  (chloroplast)
   Genes: ATAre_6_1G66940
   Rhea 19513, 19514; KEGG R01398; MetaNetX MNXR102137

7. Carbamoyl-phosphate:L-ornithine carbamoyltransferase (reversible), EC 2.1.3.3
   Orthophosphate + L-Citrulline + 0.105617 prot_G00069 -> L-Ornithine + Carbamoyl phosphate  (chloroplast)
   Genes: ATAre_6_1G66940
   Rhea 19513, 19514; KEGG R01398; MetaNetX MNXR102137

8. L-Citrulline:L-aspartate ligase (AMP-forming), EC 6.3.4.5
   Adenosine 5-triphosphate + Aspartate + L-Citrulline + 0.723684 prot_G01142 -> Adenosine 5-monophosphate + Diphosphate, Pyrophosphate + N-(L-Arginino)succinate  (chloroplast)
   Genes: ATAre_6_4G31800
   Rhea 10932, 10933; KEGG R01954; MetaNetX MNXR138060

9. rxn07456, EC 6.3.5.5
   2 Adenosine 5-triphosphate + Bicarbonate + Ammonia + 2.1409 prot_G00727 -> 2 Adenosine 5-diphosphate + Orthophosphate + 2 H+, proton + Carbamoyl phosphate  (chloroplast)
   Genes: ATAre_6_3G27200
   Rhea 18029, 18030; KEGG R07641; MetaNetX MNXR96486

10. rxn07456, EC 6.3.5.5
   2 Adenosine 5-triphosphate + Bicarbonate + Ammonia + 2.31694 prot_G00906 -> 2 Adenosine 5-diphosphate + Orthophosphate + 2 H+, proton + Carbamoyl phosphate  (chloroplast)
   Genes: ATAre_6_3G36580
   Rhea 18029, 18030; KEGG R07641; MetaNetX MNXR96486

Subsystem: MetaCyc:urea cycle